Cardiolipin Biosynthesis CL(18:4(6Z,9Z,12Z,15Z)/18:4(6Z,9Z,12Z,15Z)/20:2(11Z,14Z)/20:3(11Z,14Z,17Z)) (SMP0298221)

Organism: Mus musculus
Category: Metabolite Pathway / Metabolic

Description
Cardiolipin (CL) is an important component of the inner mitochondrial membrane where it constitutes about 20% of the total lipid composition. It is essential for the optimal function of numerous enzymes that are involved in mitochondrial energy metabolism (Wikipedia). Cardiolipin biosynthesis occurs mainly in the mitochondria, but there also exists an alternative synthesis route for CDP-diacylglycerol that takes place in the endoplasmic reticulum. This second route may supplement this pathway. All membrane-localized enzymes are coloured dark green in the image. First, dihydroxyacetone phosphate (or glycerone phosphate) from glycolysis is used by the cytosolic enzyme glycerol-3-phosphate dehydrogenase [NAD(+)] to synthesize sn-glycerol 3-phosphate. Second, the mitochondrial outer membrane enzyme glycerol-3-phosphate acyltransferase esterifies an acyl-group to the sn-1 position of sn-glycerol 3-phosphate to form 1-acyl-sn-glycerol 3-phosphate (lysophosphatidic acid or LPA). Third, the enzyme 1-acyl-sn-glycerol-3-phosphate acyltransferase converts LPA into phosphatidic acid (PA or 1,2-diacyl-sn-glycerol 3-phosphate) by esterifying an acyl-group to the sn-2 position of the glycerol backbone. PA is then transferred to the inner mitochondrial membrane to continue cardiolipin synthesis. Fourth, magnesium-dependent phosphatidate cytidylyltransferase catalyzes the conversion of PA into CDP-diacylglycerol. Fifth, CDP-diacylglycerol--glycerol-3-phosphate 3-phosphatidyltransferase synthesizes phosphatidylglycerophosphate (PGP). Sixth, phosphatidylglycerophosphatase and protein-tyrosine phosphatase dephosphorylates PGP to form phosphatidylglycerol (PG). Last, cardiolipin synthase catalyzes the synthesis of cardiolipin by transferring a phosphatidyl group from a second CDP-diacylglycerol to PG. It requires a divalent metal cation cofactor.

References
PMID 3027100, PMID 3755721, PMID 3015943, PMID 1721057, PMID 16682971, PMID 16141072